Glycerolipid metabolism in Aliivibrio salmonicida
Subsystem of Aliivibrio_salmonicida_A_NWS_MAG_00012__testmultiplegenomes.RAST.fbamodel (TheMEMOLab/SalmonMicrobialGenomeAtlas_SMGA), a genome-scale metabolic model of Aliivibrio salmonicida. It holds 3 reactions and 5 genes.
The model file names no subsystems; reactions are grouped by the subsystem or pathway that their identifiers have in BiGG, VMH, KEGG or MetaCyc, so a group may be only a fragment of its pathway.

- ATP + Glycerol -> ADP + H+ + Glycerol-3-phosphate in the cytosol_0. ATP:glycerol 3-phosphotransferase (EC 2.7.1.30), encoded by Aliivibrio_salmonicida_A_NWS_MAG_00012__testmultiplegenomes.RAST.CDS.11.
- NAD + Glycerol <-> NADH + H+ + D-Glyceraldehyde in the cytosol_0. Glycerol:NAD+ oxidoreductase (EC 1.1.1.-, 1.1.1.1, 1.1.1.21), encoded by Aliivibrio_salmonicida_A_NWS_MAG_00012__testmultiplegenomes.RAST.CDS.1909 or Aliivibrio_salmonicida_A_NWS_MAG_00012__testmultiplegenomes.RAST.CDS.867 or Aliivibrio_salmonicida_A_NWS_MAG_00012__testmultiplegenomes.RAST.CDS.2723.
- H2O + NAD + D-Glyceraldehyde -> NADH + 2 H+ + Glycerate in the cytosol_0. D-Glyceraldehyde:NAD+ oxidoreductase (EC 1.2.1.3), encoded by Aliivibrio_salmonicida_A_NWS_MAG_00012__testmultiplegenomes.RAST.CDS.864.